One subsystem of Path2Models BMID000000140899, a genome-scale metabolic model of Streptococcus suis (strain SC84): 1 reaction and 4 genes.
The model assigns no subsystems; reactions are grouped by the KEGG pathway of their KEGG reaction, so a group may be only a fragment of its pathway. Arrows are two-way because the pipeline did not curate directions.

1. Acetyl-CoA:carbon-dioxide ligase (ADP-forming), EC 6.4.1.2
   H(+) + malonyl-CoA(5-) + ADP + phosphate <=> acetyl-CoA(4-) + ATP + bicarbonate  (intracellular)
   Genes: SSUSC84_1622 or SSUSC84_1623 or SSUSC84_1624 or SSUSC84_1626
   KEGG R00742

Genes: SSUSC84_1622, SSUSC84_1623, SSUSC84_1624, SSUSC84_1626

Subsystem: Tetracycline biosynthesis